Valine, leucine, and isoleucine metabolism in an organism or community that the file does not name
Subsystem of ZS_bin_24_pep (JianfengLiu1/Biohydrogen_GEMs_iMeta), a genome-scale metabolic model of an organism or community that the file does not name. It holds 13 reactions and 7 genes.
The model file names no subsystems; reactions are grouped by the subsystem or pathway that their identifiers have in BiGG, VMH, KEGG or MetaCyc, so a group may be only a fragment of its pathway.

reaction | equation | compartment | EC | gene rule | PMID
DHAD1: Dihydroxy-acid dehydratase (2,3-dihydroxy-3-methylbutanoate) | (R)-2,3-Dihydroxy-3-methylbutanoate → 3-Methyl-2-oxobutanoate + H2O | cytosol | 4.2.1.9 | - | -
VALTA: Valine transaminase | 2-Oxoglutarate + L-Valine ⇌ 3-Methyl-2-oxobutanoate + L-Glutamate | cytosol | 2.6.1.42, 2.6.1.6 | ZS_bin_24_GM000801 | -
VPAMTr: Valine-pyruvate aminotransferase | 3-Methyl-2-oxobutanoate + L-Alanine ⇌ Pyruvate + L-Valine | cytosol | 2.6.1.66 | ZS_bin_24_GM000627 | -
ACHBS: 2-aceto-2-hydroxybutanoate synthase | 2-Oxobutanoate + H+ + Pyruvate → (S)-2-Aceto-2-hydroxybutanoate + CO2 | cytosol | 2.2.1.6 | ZS_bin_24_GM000260 or ZS_bin_24_GM000908 or ZS_bin_24_GM000909 or (ZS_bin_24_GM000260 and ZS_bin_24_GM000909) or (ZS_bin_24_GM000908 and ZS_bin_24_GM000909) | -
KARA2: Ketol-acid reductoisomerase (2-Acetolactate) | (S)-2-Aceto-2-hydroxybutanoate + H+ + NADPH ⇌ (R)-2,3-Dihydroxy-3-methylpentanoate + NADP+ | cytosol | 1.1.1.86 | ZS_bin_24_GM000907 | -
DHAD2: Dihydroxy-acid dehydratase (2,3-dihydroxy-3-methylpentanoate) | (R)-2,3-Dihydroxy-3-methylpentanoate → (S)-3-Methyl-2-oxopentanoate + H2O | cytosol | 4.2.1.9 | - | -
ILETA: Isoleucine transaminase | 2-Oxoglutarate + L-Isoleucine ⇌ (S)-3-Methyl-2-oxopentanoate + L-Glutamate | cytosol | 2.6.1.42 | ZS_bin_24_GM000801 | -
LEUTA: Leucine transaminase | 2-Oxoglutarate + L-Leucine ⇌ 4-Methyl-2-oxopentanoate + L-Glutamate | cytosol | 2.6.1.42, 2.6.1.6, 2.6.1.67 | ZS_bin_24_GM000801 | -
ACLS: Acetolactate synthase | H+ + 2 Pyruvate → (S)-2-Acetolactate + CO2 | cytosol | 2.2.1.6 | ZS_bin_24_GM000260 or ZS_bin_24_GM000908 or ZS_bin_24_GM000909 or (ZS_bin_24_GM000260 and ZS_bin_24_GM000909) | -
KARA1: Ketol-acid reductoisomerase (2,3-dihydroxy-3-methylbutanoate) | (R)-2,3-Dihydroxy-3-methylbutanoate + NADP+ ⇌ (S)-2-Acetolactate + H+ + NADPH | cytosol | 1.1.1.383, 1.1.1.86 | ZS_bin_24_GM000907 | -
IPPS: 2-isopropylmalate synthase | 3-Methyl-2-oxobutanoate + Acetyl-CoA + H2O → 3-Carboxy-3-hydroxy-4-methylpentanoate + CoA + H+ | cytosol | 2.3.3.13 | - | -
MB2CFO | FAD + 2-methylbutanoyl-CoA → Trans-2-Methylbut-2-enoyl-CoA + FADH2 + 4 H+ | cytosol | - | ZS_bin_24_GM000738 | -
MMSAD1: Methylmalonate semialdehyde dehydrogenase | 2-Methyl-3-oxopropanoate + CoA + NAD+ → CO2 + NADH + Propanoyl-CoA | cytosol | 1.2.1.27 | - | -

Genes: ZS_bin_24_GM000260, ZS_bin_24_GM000908, ZS_bin_24_GM000909, ZS_bin_24_GM000801, ZS_bin_24_GM000907, ZS_bin_24_GM000738, ZS_bin_24_GM000627